ecModel_batch (SysBioChalmers/EnzymeConstrained_humanModels): Phenylalanine, tyrosine and tryptophan biosynthesis (part 1 of 3)
Organism: Homo sapiens
478 reactions and 118 genes.

1. HMR_6784, EC 6.2.1.12
   4-coumarate + ATP + CoA => 4-coumaroyl-CoA + AMP + PPi  (cytosol)

2. HMR 6785
   4-coumaroyl-CoA + CoA + H2O + NAD+ => 4-hydroxybenzoyl-CoA + acetyl-CoA + H+ + NADH  (cytosol)

3. 4-Hydroxybenzoyl Coenzyme A Hydrolase, EC 3.1.2.23
   4-hydroxybenzoyl-CoA + H2O => 4-hydroxybenzoate + CoA + H+  (cytosol)

4. (arm)
   O2 + tryptophan => pmet_HMR_4214  (cytosol)
   Genes: IDO1 or TDO2 or IDO2

5. (No1)
   pmet_HMR_4214 [cytosol] + 9.5785e-05 prot_P14902 [extracellular] => L-formylkynurenine [cytosol]
   Genes: IDO1

6. (No1)
   H2O [cytosol] + L-formylkynurenine [cytosol] + 1.0522e-05 prot_Q63HM1 [extracellular] => formate [cytosol] + H+ [cytosol] + kynurenine [cytosol]
   Genes: AFMID

7. (reversible) (No1)
   H+ [cytosol] + kynurenine [cytosol] + NADPH [cytosol] + O2 [cytosol] + 0.00013684 prot_O15229 [extracellular] => 3-hydroxy-L-kynurenine [cytosol] + H2O [cytosol] + NADP+ [cytosol]
   Genes: KMO

8. (No1)
   3-hydroxy-L-kynurenine [cytosol] + H2O [cytosol] + NADP+ [cytosol] + 0.00013684 prot_O15229 [extracellular] => H+ [cytosol] + kynurenine [cytosol] + NADPH [cytosol] + O2 [cytosol]
   Genes: KMO

9. (reversible) (arm)
   AKG + kynurenine => pmet_HMR_4222_REV  (cytosol)
   Genes: AADAT or KYAT3 or KYAT1

10. (reversible) (No1)
   6.3131e-07 prot_Q8N5Z0 [extracellular] + pmet_HMR_4222_REV [cytosol] => 4-hydroxy-2-quinolinecarboxylic acid [cytosol] + glutamate [cytosol] + H2O [cytosol]
   Genes: AADAT

11. (arm)
   4-hydroxy-2-quinolinecarboxylic acid + glutamate + H2O => pmet_HMR_4222  (cytosol)
   Genes: AADAT or KYAT3 or KYAT1

12. (No1)
   6.3131e-07 prot_Q8N5Z0 [extracellular] + pmet_HMR_4222 [cytosol] => AKG [cytosol] + kynurenine [cytosol]
   Genes: AADAT

13. (arm)
   3-hydroxy-L-kynurenine + AKG => pmet_HMR_4244  (cytosol)
   Genes: AADAT or KYAT3 or KYAT1

14. (No1)
   6.3131e-07 prot_Q8N5Z0 [extracellular] + pmet_HMR_4244 [cytosol] => 4-(2-amino-3-hydroxyphenyl)-2,4-dioxobutanoate [cytosol] + glutamate [cytosol]
   Genes: AADAT

15. (reversible) (arm)
   glutamate + H2O + xanthurenate => pmet_HMR_4246_REV  (cytosol)
   Genes: AADAT or KYAT3 or KYAT1

16. (reversible) (No1)
   6.3131e-07 prot_Q8N5Z0 [extracellular] + pmet_HMR_4246_REV [cytosol] => 3-hydroxy-L-kynurenine [cytosol] + AKG [cytosol]
   Genes: AADAT

17. (No1)
   3-hydroxy-L-kynurenine [cytosol] + H2O [cytosol] + 7.9365e-05 prot_Q16719 [extracellular] => 3-hydroxyanthranilate [cytosol] + alanine [cytosol]
   Genes: KYNU

18. (arm)
   3-hydroxy-L-kynurenine + AKG => pmet_HMR_4246  (cytosol)
   Genes: AADAT or KYAT3 or KYAT1

19. (No1)
   6.3131e-07 prot_Q8N5Z0 [extracellular] + pmet_HMR_4246 [cytosol] => glutamate [cytosol] + H2O [cytosol] + xanthurenate [cytosol]
   Genes: AADAT

20. (reversible) (arm)
   glutamate + phenylpyruvate => pmet_HMR_6725_REV  (cytosol)
   Genes: GOT1 or GOT2 or TAT

21. (reversible) (No1)
   8.6266e-07 prot_P17174 [extracellular] + pmet_HMR_6725_REV [cytosol] => AKG [cytosol] + phenylalanine [cytosol]
   Genes: GOT1

22. (arm)
   AKG + phenylalanine => pmet_HMR_6725  (cytosol)
   Genes: GOT1 or GOT2 or TAT

23. (No1)
   8.6266e-07 prot_P17174 [extracellular] + pmet_HMR_6725 [cytosol] => glutamate [cytosol] + phenylpyruvate [cytosol]
   Genes: GOT1

24. (No2)
   6.3131e-07 prot_P00505 [extracellular] + pmet_HMR_6725 [cytosol] => glutamate [cytosol] + phenylpyruvate [cytosol]
   Genes: GOT2

25. (No3)
   3.3467e-06 prot_P17735 [extracellular] + pmet_HMR_6725 [cytosol] => glutamate [cytosol] + phenylpyruvate [cytosol]
   Genes: TAT

26. (arm)
   AKG + tyrosine => pmet_HMR_6768  (cytosol)
   Genes: GOT1 or GOT2 or TAT

27. (No1)
   8.6266e-07 prot_P17174 [extracellular] + pmet_HMR_6768 [cytosol] => 4-hydroxyphenylpyruvate [cytosol] + glutamate [cytosol]
   Genes: GOT1

28. (R)-4-Hydroxyphenyllactate Dehydrogenase, EC 1.1.1.222, 1.1.1.237
   4-hydroxyphenylpyruvate + H+ + NADH => 4-hydroxyphenyllactate + NAD+  (cytosol)

29. (No1)
   4-hydroxyphenylpyruvate [cytosol] + O2 [cytosol] + 0.00012626 prot_P32754 [extracellular] => CO2 [cytosol] + homogentisate [cytosol]
   Genes: HPD

30. (No1)
   homogentisate [cytosol] + O2 [cytosol] + 4.32e-06 prot_Q93099 [extracellular] => 4-maleylacetoacetate [cytosol] + H+ [cytosol]
   Genes: HGD

31. (No1)
   4-maleylacetoacetate [cytosol] + 5.9866e-07 prot_O43708 [extracellular] => fumarylacetoacetate [cytosol]
   Genes: GSTZ1

32. (No1)
   fumarylacetoacetate [cytosol] + H2O [cytosol] + 1.2889e-07 prot_P16930 [extracellular] => acetoacetate [cytosol] + fumarate [cytosol] + H+ [cytosol]
   Genes: FAH

33. (No2)
   6.3131e-07 prot_P00505 [extracellular] + pmet_HMR_6768 [cytosol] => 4-hydroxyphenylpyruvate [cytosol] + glutamate [cytosol]
   Genes: GOT2

34. (No3)
   3.3467e-06 prot_P17735 [extracellular] + pmet_HMR_6768 [cytosol] => 4-hydroxyphenylpyruvate [cytosol] + glutamate [cytosol]
   Genes: TAT

35. (arm)
   O2 + phenylalanine => pmet_HMR_7628  (cytosol)
   Genes: PRDX6 or EPX or PXDN or PXDNL or LPO

36. (No1)
   1.3275e-08 prot_P30041 [extracellular] + pmet_HMR_7628 [cytosol] => 2-phenylacetamide [cytosol] + CO2 [cytosol] + H2O [cytosol]
   Genes: PRDX6

37. (No1)
   2-phenylacetamide [cytosol] + H2O [cytosol] + 3.0864e-05 prot_Q6GMR7 [extracellular] => H+ [cytosol] + NH3 [cytosol] + phenylacetate [cytosol]
   Genes: FAAH2

38. HMR_8794
   ATP + CoA + phenylacetate => AMP + phenylacetyl-CoA + PPi  (cytosol)

39. (No1)
   glycine [cytosol] + phenylacetyl-CoA [cytosol] + 8.6806e-05 prot_Q6IB77 [extracellular] => CoA [cytosol] + phenylacetylglycine [cytosol]
   Genes: GLYAT

40. (No2)
   2.0425e-05 prot_P11678 [extracellular] + pmet_HMR_7628 [cytosol] => 2-phenylacetamide [cytosol] + CO2 [cytosol] + H2O [cytosol]
   Genes: EPX

41. (No3)
   2.0425e-05 prot_Q92626 [extracellular] + pmet_HMR_7628 [cytosol] => 2-phenylacetamide [cytosol] + CO2 [cytosol] + H2O [cytosol]
   Genes: PXDN

42. (No4)
   2.0425e-05 prot_A1KZ92 [extracellular] + pmet_HMR_7628 [cytosol] => 2-phenylacetamide [cytosol] + CO2 [cytosol] + H2O [cytosol]
   Genes: PXDNL

43. (No5)
   2.0425e-05 prot_P22079 [extracellular] + pmet_HMR_7628 [cytosol] => 2-phenylacetamide [cytosol] + CO2 [cytosol] + H2O [cytosol]
   Genes: LPO

44. (reversible) (No2)
   2.5253e-06 prot_P00505 [extracellular] + pmet_HMR_6725_REV [cytosol] => AKG [cytosol] + phenylalanine [cytosol]
   Genes: GOT2

45. (reversible) (No3)
   0.00010443 prot_P17735 [extracellular] + pmet_HMR_6725_REV [cytosol] => AKG [cytosol] + phenylalanine [cytosol]
   Genes: TAT

46. (No2)
   2.2474e-07 prot_Q6YP21 [extracellular] + pmet_HMR_4246 [cytosol] => glutamate [cytosol] + H2O [cytosol] + xanthurenate [cytosol]
   Genes: KYAT3

47. (No3)
   6.3131e-07 prot_Q16773 [extracellular] + pmet_HMR_4246 [cytosol] => glutamate [cytosol] + H2O [cytosol] + xanthurenate [cytosol]
   Genes: KYAT1

48. (reversible) (No2)
   2.2474e-07 prot_Q6YP21 [extracellular] + pmet_HMR_4246_REV [cytosol] => 3-hydroxy-L-kynurenine [cytosol] + AKG [cytosol]
   Genes: KYAT3

49. (reversible) (No3)
   6.3131e-07 prot_Q16773 [extracellular] + pmet_HMR_4246_REV [cytosol] => 3-hydroxy-L-kynurenine [cytosol] + AKG [cytosol]
   Genes: KYAT1

50. (No2)
   2.2474e-07 prot_Q6YP21 [extracellular] + pmet_HMR_4244 [cytosol] => 4-(2-amino-3-hydroxyphenyl)-2,4-dioxobutanoate [cytosol] + glutamate [cytosol]
   Genes: KYAT3

51. (No3)
   6.3131e-07 prot_Q16773 [extracellular] + pmet_HMR_4244 [cytosol] => 4-(2-amino-3-hydroxyphenyl)-2,4-dioxobutanoate [cytosol] + glutamate [cytosol]
   Genes: KYAT1

52. (No2)
   2.2474e-07 prot_Q6YP21 [extracellular] + pmet_HMR_4222 [cytosol] => AKG [cytosol] + kynurenine [cytosol]
   Genes: KYAT3

53. (No3)
   6.3131e-07 prot_Q16773 [extracellular] + pmet_HMR_4222 [cytosol] => AKG [cytosol] + kynurenine [cytosol]
   Genes: KYAT1

54. (reversible) (No2)
   6.3131e-07 prot_Q6YP21 [extracellular] + pmet_HMR_4222_REV [cytosol] => 4-hydroxy-2-quinolinecarboxylic acid [cytosol] + glutamate [cytosol] + H2O [cytosol]
   Genes: KYAT3

55. (reversible) (No3)
   6.3131e-07 prot_Q16773 [extracellular] + pmet_HMR_4222_REV [cytosol] => 4-hydroxy-2-quinolinecarboxylic acid [cytosol] + glutamate [cytosol] + H2O [cytosol]
   Genes: KYAT1

56. (No1)
   H2O [cytosol] + L-formylkynurenine [cytosol] + 7.9365e-05 prot_Q16719 [extracellular] => alanine [cytosol] + formylanthranilate [cytosol] + H+ [cytosol]
   Genes: KYNU

57. (No2)
   pmet_HMR_4214 [cytosol] + 7.8468e-06 prot_P48775 [extracellular] => L-formylkynurenine [cytosol]
   Genes: TDO2

58. (No3)
   pmet_HMR_4214 [cytosol] + 2.1204e-05 prot_Q6ZQW0 [extracellular] => L-formylkynurenine [cytosol]
   Genes: IDO2

59. (No1)
   FAD [mitochondria] + glutaryl-CoA [mitochondria] + H+ [mitochondria] + 2.1044e-05 prot_Q92947 [extracellular] => CO2 [mitochondria] + crotonyl-CoA [mitochondria] + FADH2 [mitochondria]
   Genes: GCDH

60. (No1)
   H+ [cytosol] + tryptophan [cytosol] + 0.00011201 prot_P20711 [extracellular] => CO2 [cytosol] + tryptamine [cytosol]
   Genes: DDC

61. (arm)
   H2O + O2 + tryptamine => pmet_HMR_6713  (cytosol)
   Genes: AOC1 or MAOB or MAOA

62. (No1)
   6.9444e-05 prot_P19801 [extracellular] + pmet_HMR_6713 [cytosol] => H+ [cytosol] + H2O2 [cytosol] + indole-3-acetaldehyde [cytosol] + NH3 [cytosol]
   Genes: AOC1

63. (No2)
   7.9365e-05 prot_P27338 [extracellular] + pmet_HMR_6713 [cytosol] => H+ [cytosol] + H2O2 [cytosol] + indole-3-acetaldehyde [cytosol] + NH3 [cytosol]
   Genes: MAOB

64. (No3)
   7.9365e-05 prot_P21397 [extracellular] + pmet_HMR_6713 [cytosol] => H+ [cytosol] + H2O2 [cytosol] + indole-3-acetaldehyde [cytosol] + NH3 [cytosol]
   Genes: MAOA

65. (arm)
   5-hydroxy-L-tryptophan + O2 => pmet_HMR_6716  (cytosol)
   Genes: IDO1 or IDO2

66. (No1)
   9.5785e-05 prot_P14902 [extracellular] + pmet_HMR_6716 [cytosol] => 5-hydroxy-N-formylkynurenine [cytosol]
   Genes: IDO1

67. (No1)
   5-hydroxy-N-formylkynurenine [cytosol] + H2O [cytosol] + 1.0522e-05 prot_Q63HM1 [extracellular] => 5-hydroxykynurenine [cytosol] + formate [cytosol] + H+ [cytosol]
   Genes: AFMID

68. (No1)
   5-hydroxykynurenine [cytosol] + H+ [cytosol] + 0.00011201 prot_P20711 [extracellular] => 5-hydroxykynurenamine [cytosol] + CO2 [cytosol]
   Genes: DDC

69. (arm)
   5-hydroxykynurenamine + O2 => pmet_HMR_6719  (cytosol)
   Genes: MAOB or MAOA

70. (No1)
   5.144e-05 prot_P27338 [extracellular] + pmet_HMR_6719 [cytosol] => 4,6-dihydroxyquinoline [cytosol] + H+ [cytosol] + H2O2 [cytosol] + NH3 [cytosol]
   Genes: MAOB

71. (No2)
   5.144e-05 prot_P21397 [extracellular] + pmet_HMR_6719 [cytosol] => 4,6-dihydroxyquinoline [cytosol] + H+ [cytosol] + H2O2 [cytosol] + NH3 [cytosol]
   Genes: MAOA

72. (No2)
   2.1204e-05 prot_Q6ZQW0 [extracellular] + pmet_HMR_6716 [cytosol] => 5-hydroxy-N-formylkynurenine [cytosol]
   Genes: IDO2

73. (No1)
   O2 [cytosol] + tetrahydrobiopterin [cytosol] + tyrosine [cytosol] + 0.00047893 prot_P07101 [extracellular] => dihydrobiopterin [cytosol] + H2O [cytosol] + L-dopa [cytosol]
   Genes: TH

74. (No1)
   H+ [cytosol] + L-dopa [cytosol] + 0.0039683 prot_P20711 [extracellular] => CO2 [cytosol] + dopamine [cytosol]
   Genes: DDC

75. (reversible)
   acetaldehyde + dopamine => H2O + salsolinol  (cytosol)

76. HMR_6734
   H2O + salsolinol => acetaldehyde + dopamine  (cytosol)

77. (reversible)
   dopamine + pyruvate => H2O + salsolinol-1-carboxylate  (cytosol)

78. HMR_6738
   H2O + salsolinol-1-carboxylate => dopamine + pyruvate  (cytosol)

79. (No1)
   ascorbate [cytosol] + dopamine [cytosol] + H+ [cytosol] + O2 [cytosol] + 2.5253e-06 prot_P09172 [extracellular] => dehydroascorbic acid [cytosol] + H2O [cytosol] + noradrenaline [cytosol]
   Genes: DBH

80. (No1)
   noradrenaline [cytosol] + SAM [cytosol] + 0.0058727 prot_P11086 [extracellular] => adrenaline [cytosol] + H+ [cytosol] + SAH [cytosol]
   Genes: PNMT

81. (arm)
   adrenaline + H2O + O2 => pmet_HMR_6745  (cytosol)
   Genes: MAOB or MAOA

82. (No1)
   5.144e-05 prot_P27338 [extracellular] + pmet_HMR_6745 [cytosol] => 3,4-dihydroxymandelaldehyde [cytosol] + H2O2 [cytosol] + methylamine [cytosol]
   Genes: MAOB

83. (arm)
   3,4-dihydroxymandelaldehyde + H+ + NADH => pmet_HMR_6756  (cytosol)
   Genes: ADHFE1 or ADH6 or ADH1A or ADH7 or ADH1B or ADH5 or ADH4 or ADH1C

84. (No1)
   0.0064977 prot_Q8IWW8 [extracellular] + pmet_HMR_6756 [cytosol] => 3,4-dihydroxyphenylethyleneglycol [cytosol] + NAD+ [cytosol]
   Genes: ADHFE1

85. (reversible) (arm)
   3,4-dihydroxyphenylethyleneglycol + NAD+ => pmet_HMR_6756_REV  (cytosol)
   Genes: ADHFE1 or ADH6 or ADH1A or ADH7 or ADH1B or ADH5 or ADH4 or ADH1C

86. (reversible) (No1)
   0.0064977 prot_Q8IWW8 [extracellular] + pmet_HMR_6756_REV [cytosol] => 3,4-dihydroxymandelaldehyde [cytosol] + H+ [cytosol] + NADH [cytosol]
   Genes: ADHFE1

87. (reversible) (No2)
   0.00038742 prot_P28332 [extracellular] + pmet_HMR_6756_REV [cytosol] => 3,4-dihydroxymandelaldehyde [cytosol] + H+ [cytosol] + NADH [cytosol]
   Genes: ADH6

88. (reversible) (No3)
   0.00038742 prot_P07327 [extracellular] + pmet_HMR_6756_REV [cytosol] => 3,4-dihydroxymandelaldehyde [cytosol] + H+ [cytosol] + NADH [cytosol]
   Genes: ADH1A

89. (reversible) (No4)
   0.00038742 prot_P40394 [extracellular] + pmet_HMR_6756_REV [cytosol] => 3,4-dihydroxymandelaldehyde [cytosol] + H+ [cytosol] + NADH [cytosol]
   Genes: ADH7

90. (reversible) (No5)
   0.00038742 prot_P00325 [extracellular] + pmet_HMR_6756_REV [cytosol] => 3,4-dihydroxymandelaldehyde [cytosol] + H+ [cytosol] + NADH [cytosol]
   Genes: ADH1B

91. (reversible) (No6)
   1.5288e-07 prot_P11766 [extracellular] + pmet_HMR_6756_REV [cytosol] => 3,4-dihydroxymandelaldehyde [cytosol] + H+ [cytosol] + NADH [cytosol]
   Genes: ADH5

92. (reversible) (No7)
   0.00038742 prot_P08319 [extracellular] + pmet_HMR_6756_REV [cytosol] => 3,4-dihydroxymandelaldehyde [cytosol] + H+ [cytosol] + NADH [cytosol]
   Genes: ADH4

93. (reversible) (No8)
   0.00038742 prot_P00326 [extracellular] + pmet_HMR_6756_REV [cytosol] => 3,4-dihydroxymandelaldehyde [cytosol] + H+ [cytosol] + NADH [cytosol]
   Genes: ADH1C

94. (No2)
   3.1281e-05 prot_P28332 [extracellular] + pmet_HMR_6756 [cytosol] => 3,4-dihydroxyphenylethyleneglycol [cytosol] + NAD+ [cytosol]
   Genes: ADH6

95. (No3)
   3.1281e-05 prot_P07327 [extracellular] + pmet_HMR_6756 [cytosol] => 3,4-dihydroxyphenylethyleneglycol [cytosol] + NAD+ [cytosol]
   Genes: ADH1A

96. (No4)
   3.1281e-05 prot_P40394 [extracellular] + pmet_HMR_6756 [cytosol] => 3,4-dihydroxyphenylethyleneglycol [cytosol] + NAD+ [cytosol]
   Genes: ADH7

97. (No5)
   3.1281e-05 prot_P00325 [extracellular] + pmet_HMR_6756 [cytosol] => 3,4-dihydroxyphenylethyleneglycol [cytosol] + NAD+ [cytosol]
   Genes: ADH1B

98. (No6)
   5.4466e-07 prot_P11766 [extracellular] + pmet_HMR_6756 [cytosol] => 3,4-dihydroxyphenylethyleneglycol [cytosol] + NAD+ [cytosol]
   Genes: ADH5

99. (No7)
   3.1281e-05 prot_P08319 [extracellular] + pmet_HMR_6756 [cytosol] => 3,4-dihydroxyphenylethyleneglycol [cytosol] + NAD+ [cytosol]
   Genes: ADH4

100. (No8)
   3.1281e-05 prot_P00326 [extracellular] + pmet_HMR_6756 [cytosol] => 3,4-dihydroxyphenylethyleneglycol [cytosol] + NAD+ [cytosol]
   Genes: ADH1C

101. (No2)
   5.144e-05 prot_P21397 [extracellular] + pmet_HMR_6745 [cytosol] => 3,4-dihydroxymandelaldehyde [cytosol] + H2O2 [cytosol] + methylamine [cytosol]
   Genes: MAOA

102. (arm)
   adrenaline + SAM => pmet_HMR_6746  (cytosol)
   Genes: COMT or LRRC51

103. (No1)
   0.00028058 prot_P21964 [extracellular] + pmet_HMR_6746 [cytosol] => H+ [cytosol] + L-metanephrine [cytosol] + SAH [cytosol]
   Genes: COMT

104. (arm)
   H2O + L-metanephrine + O2 => pmet_HMR_6747  (cytosol)
   Genes: MAOB or MAOA

105. (No1)
   5.144e-05 prot_P27338 [extracellular] + pmet_HMR_6747 [cytosol] => 3-methoxy-4-hydroxyphenylglycolaldehyde [cytosol] + H2O2 [cytosol] + methylamine [cytosol]
   Genes: MAOB

106. (No2)
   5.144e-05 prot_P21397 [extracellular] + pmet_HMR_6747 [cytosol] => 3-methoxy-4-hydroxyphenylglycolaldehyde [cytosol] + H2O2 [cytosol] + methylamine [cytosol]
   Genes: MAOA

107. (No2)
   0.00028058 prot_Q8WZ04 [extracellular] + pmet_HMR_6746 [cytosol] => H+ [cytosol] + L-metanephrine [cytosol] + SAH [cytosol]
   Genes: LRRC51

108. (arm)
   noradrenaline + SAM => pmet_HMR_6750  (cytosol)
   Genes: COMT or LRRC51

109. (No1)
   0.00028058 prot_P21964 [extracellular] + pmet_HMR_6750 [cytosol] => H+ [cytosol] + normetanephrine [cytosol] + SAH [cytosol]
   Genes: COMT

110. (No2)
   0.00028058 prot_Q8WZ04 [extracellular] + pmet_HMR_6750 [cytosol] => H+ [cytosol] + normetanephrine [cytosol] + SAH [cytosol]
   Genes: LRRC51

111. (arm)
   H2O + noradrenaline + O2 => pmet_HMR_6752  (cytosol)
   Genes: MAOB or MAOA

112. (No1)
   5.144e-05 prot_P27338 [extracellular] + pmet_HMR_6752 [cytosol] => 3,4-dihydroxymandelaldehyde [cytosol] + H+ [cytosol] + H2O2 [cytosol] + NH3 [cytosol]
   Genes: MAOB

113. (No2)
   5.144e-05 prot_P21397 [extracellular] + pmet_HMR_6752 [cytosol] => 3,4-dihydroxymandelaldehyde [cytosol] + H+ [cytosol] + H2O2 [cytosol] + NH3 [cytosol]
   Genes: MAOA

114. (arm)
   dopamine + H2O + O2 => pmet_HMR_6758  (cytosol)
   Genes: AOC1 or MAOB or AOC3 or AOC2 or MAOA

115. (No1)
   6.9444e-05 prot_P19801 [extracellular] + pmet_HMR_6758 [cytosol] => 3,4-dihydroxyphenylacetaldehyde [cytosol] + H+ [cytosol] + H2O2 [cytosol] + NH3 [cytosol]
   Genes: AOC1

116. (No2)
   0.0011156 prot_P27338 [extracellular] + pmet_HMR_6758 [cytosol] => 3,4-dihydroxyphenylacetaldehyde [cytosol] + H+ [cytosol] + H2O2 [cytosol] + NH3 [cytosol]
   Genes: MAOB

117. (No3)
   0.0005144 prot_Q16853 [extracellular] + pmet_HMR_6758 [cytosol] => 3,4-dihydroxyphenylacetaldehyde [cytosol] + H+ [cytosol] + H2O2 [cytosol] + NH3 [cytosol]
   Genes: AOC3

118. (No4)
   0.0005144 prot_O75106 [extracellular] + pmet_HMR_6758 [cytosol] => 3,4-dihydroxyphenylacetaldehyde [cytosol] + H+ [cytosol] + H2O2 [cytosol] + NH3 [cytosol]
   Genes: AOC2

119. (No5)
   0.0011156 prot_P21397 [extracellular] + pmet_HMR_6758 [cytosol] => 3,4-dihydroxyphenylacetaldehyde [cytosol] + H+ [cytosol] + H2O2 [cytosol] + NH3 [cytosol]
   Genes: MAOA

120. (arm)
   dopamine + SAM => pmet_HMR_6763  (cytosol)
   Genes: COMT or LRRC51

121. (No1)
   0.001462 prot_P21964 [extracellular] + pmet_HMR_6763 [cytosol] => 3-methoxytyramine [cytosol] + H+ [cytosol] + SAH [cytosol]
   Genes: COMT

122. (arm)
   3-methoxytyramine + H2O + O2 => pmet_HMR_6764  (cytosol)
   Genes: MAOB or MAOA

123. (No1)
   5.144e-05 prot_P27338 [extracellular] + pmet_HMR_6764 [cytosol] => 3-methoxy-4-hydroxyphenylacetaldehyde [cytosol] + H+ [cytosol] + H2O2 [cytosol] + NH3 [cytosol]
   Genes: MAOB

124. (No2)
   5.144e-05 prot_P21397 [extracellular] + pmet_HMR_6764 [cytosol] => 3-methoxy-4-hydroxyphenylacetaldehyde [cytosol] + H+ [cytosol] + H2O2 [cytosol] + NH3 [cytosol]
   Genes: MAOA

125. (No2)
   0.001462 prot_Q8WZ04 [extracellular] + pmet_HMR_6763 [cytosol] => 3-methoxytyramine [cytosol] + H+ [cytosol] + SAH [cytosol]
   Genes: LRRC51

126. (arm)
   dopamine + H2O2 => pmet_HMR_6808  (cytosol)
   Genes: PRDX6 or EPX or PXDN or PXDNL or LPO

127. (No1)
   2.9026e-07 prot_P30041 [extracellular] + pmet_HMR_6808 [cytosol] => dopamine-O-quinone [cytosol] + 2 H2O [cytosol]
   Genes: PRDX6

128. (reversible) (arm)
   dopamine-O-quinone + 2 H2O => pmet_HMR_6808_REV  (cytosol)
   Genes: PRDX6 or EPX or PXDN or PXDNL or LPO

129. (reversible) (No1)
   1.3275e-08 prot_P30041 [extracellular] + pmet_HMR_6808_REV [cytosol] => dopamine [cytosol] + H2O2 [cytosol]
   Genes: PRDX6

130. (reversible) (No2)
   2.0425e-05 prot_P11678 [extracellular] + pmet_HMR_6808_REV [cytosol] => dopamine [cytosol] + H2O2 [cytosol]
   Genes: EPX

131. (reversible) (No3)
   2.0425e-05 prot_Q92626 [extracellular] + pmet_HMR_6808_REV [cytosol] => dopamine [cytosol] + H2O2 [cytosol]
   Genes: PXDN

132. (reversible) (No4)
   2.0425e-05 prot_A1KZ92 [extracellular] + pmet_HMR_6808_REV [cytosol] => dopamine [cytosol] + H2O2 [cytosol]
   Genes: PXDNL

133. (reversible) (No5)
   2.0425e-05 prot_P22079 [extracellular] + pmet_HMR_6808_REV [cytosol] => dopamine [cytosol] + H2O2 [cytosol]
   Genes: LPO

134. (reversible) (arm)
   dopamine-O-quinone + GSH => pmet_HMR_6811_REV  (cytosol)
   Genes: MGST1 or GSTO2 or GSTP1 or MGST2 or GSTT2 or GSTZ1 or GSTT2B or GSTM1 or GSTM5 or GSTM3 or MGST3 or GSTO1 or HPGDS or GSTM4 or GSTA4 or GSTA3 or GSTA5 or GSTK1 or GSTM2 or GSTA1 or GSTA2

135. (reversible) (No1)
   2.0276e-07 prot_P10620 [extracellular] + pmet_HMR_6811_REV [cytosol] => 5-S-glutathionyl-dopamine [cytosol]
   Genes: MGST1

136. (arm)
   5-S-glutathionyl-dopamine => pmet_HMR_6811  (cytosol)
   Genes: MGST1 or GSTO2 or GSTP1 or MGST2 or GSTT2 or GSTZ1 or GSTT2B or GSTM1 or GSTM5 or GSTM3 or MGST3 or GSTO1 or HPGDS or GSTM4 or GSTA4 or GSTA3 or GSTA5 or GSTK1 or GSTM2 or GSTA1 or GSTA2

137. (No1)
   pmet_HMR_6811 [cytosol] + 2.8935e-08 prot_P10620 [extracellular] => dopamine-O-quinone [cytosol] + GSH [cytosol]
   Genes: MGST1

138. (reversible) (arm)
   dopamine-O-quinone + H2O2 => pmet_HMR_6813_REV  (cytosol)
   Genes: MPO or TPO or PRDX6 or EPX or LPO

139. (reversible) (No1)
   8.6806e-07 prot_P05164 [extracellular] + pmet_HMR_6813_REV [cytosol] => dopaminochrome [cytosol] + 2 H+ [cytosol] + H2O [cytosol]
   Genes: MPO

140. (arm)
   dopaminochrome + 2 H+ + H2O => pmet_HMR_6813  (cytosol)
   Genes: MPO or TPO or PRDX6 or EPX or LPO

141. (No1)
   pmet_HMR_6813 [cytosol] + 8.6806e-07 prot_P05164 [extracellular] => dopamine-O-quinone [cytosol] + H2O2 [cytosol]
   Genes: MPO

142. (No2)
   8.0283e-06 prot_P07202 [extracellular] + pmet_HMR_6813 [cytosol] => dopamine-O-quinone [cytosol] + H2O2 [cytosol]
   Genes: TPO

143. (No3)
   1.3275e-08 prot_P30041 [extracellular] + pmet_HMR_6813 [cytosol] => dopamine-O-quinone [cytosol] + H2O2 [cytosol]
   Genes: PRDX6

144. (No4)
   2.0425e-05 prot_P11678 [extracellular] + pmet_HMR_6813 [cytosol] => dopamine-O-quinone [cytosol] + H2O2 [cytosol]
   Genes: EPX

145. (No5)
   2.0425e-05 prot_P22079 [extracellular] + pmet_HMR_6813 [cytosol] => dopamine-O-quinone [cytosol] + H2O2 [cytosol]
   Genes: LPO

146. (No1)
   dopaminochrome [cytosol] + H+ [cytosol] + NADPH [cytosol] + 9.9206e-05 prot_Q08257 [extracellular] => leukoaminochrome [cytosol] + NADP+ [cytosol]
   Genes: CRYZ

147. (reversible) (No1)
   leukoaminochrome [cytosol] + NADP+ [cytosol] + 9.9206e-05 prot_Q08257 [extracellular] => dopaminochrome [cytosol] + H+ [cytosol] + NADPH [cytosol]
   Genes: CRYZ

148. (reversible) (arm)
   dopaminochrome + GSH => pmet_HMR_6815_REV  (cytosol)
   Genes: MGST1 or GSTO2 or GSTP1 or MGST2 or GSTT2 or GSTZ1 or GSTT2B or GSTM1 or GSTM5 or GSTM3 or MGST3 or GSTO1 or HPGDS or GSTM4 or GSTA4 or GSTA3 or GSTA5 or GSTK1 or GSTM2 or GSTA1 or GSTA2

149. (reversible) (No1)
   2.0276e-07 prot_P10620 [extracellular] + pmet_HMR_6815_REV [cytosol] => 5-S-glutathionyl-aminochrome reduced [cytosol]
   Genes: MGST1

150. (arm)
   5-S-glutathionyl-aminochrome reduced => pmet_HMR_6815  (cytosol)
   Genes: MGST1 or GSTO2 or GSTP1 or MGST2 or GSTT2 or GSTZ1 or GSTT2B or GSTM1 or GSTM5 or GSTM3 or MGST3 or GSTO1 or HPGDS or GSTM4 or GSTA4 or GSTA3 or GSTA5 or GSTK1 or GSTM2 or GSTA1 or GSTA2

151. (No1)
   2.8935e-08 prot_P10620 [extracellular] + pmet_HMR_6815 [cytosol] => dopaminochrome [cytosol] + GSH [cytosol]
   Genes: MGST1

152. (reversible) (arm)
   GSH + L-dopaquinone => pmet_HMR_6883_REV  (cytosol)
   Genes: MGST1 or GSTO2 or GSTP1 or MGST2 or GSTT2 or GSTZ1 or GSTT2B or GSTM1 or GSTM5 or GSTM3 or MGST3 or GSTO1 or HPGDS or GSTM4 or GSTA4 or GSTA3 or GSTA5 or GSTK1 or GSTM2 or GSTA1 or GSTA2

153. (reversible) (No1)
   2.0276e-07 prot_P10620 [extracellular] + pmet_HMR_6883_REV [cytosol] => 5-S-glutathionyl-L-dopa [cytosol]
   Genes: MGST1

154. (arm)
   5-S-glutathionyl-L-dopa => pmet_HMR_6883  (cytosol)
   Genes: MGST1 or GSTO2 or GSTP1 or MGST2 or GSTT2 or GSTZ1 or GSTT2B or GSTM1 or GSTM5 or GSTM3 or MGST3 or GSTO1 or HPGDS or GSTM4 or GSTA4 or GSTA3 or GSTA5 or GSTK1 or GSTM2 or GSTA1 or GSTA2

155. (No1)
   2.8935e-08 prot_P10620 [extracellular] + pmet_HMR_6883 [cytosol] => GSH [cytosol] + L-dopaquinone [cytosol]
   Genes: MGST1

156. (reversible)
   L-dopaquinone => 2-carboxy-2,3-dihydro-5,6-dihydroxyindole + H+  (cytosol)

157. HMR_6875
   2-carboxy-2,3-dihydro-5,6-dihydroxyindole + H+ => L-dopaquinone  (cytosol)

158. (No2)
   2.8935e-08 prot_Q9H4Y5 [extracellular] + pmet_HMR_6883 [cytosol] => GSH [cytosol] + L-dopaquinone [cytosol]
   Genes: GSTO2

159. (No3)
   2.8935e-08 prot_P09211 [extracellular] + pmet_HMR_6883 [cytosol] => GSH [cytosol] + L-dopaquinone [cytosol]
   Genes: GSTP1

160. (No4)
   2.8935e-08 prot_Q99735 [extracellular] + pmet_HMR_6883 [cytosol] => GSH [cytosol] + L-dopaquinone [cytosol]
   Genes: MGST2

161. (No5)
   2.8935e-08 prot_O43708 [extracellular] + pmet_HMR_6883 [cytosol] => GSH [cytosol] + L-dopaquinone [cytosol]
   Genes: GSTZ1

162. (No6)
   2.8935e-08 prot_P0CG30 [extracellular] + pmet_HMR_6883 [cytosol] => GSH [cytosol] + L-dopaquinone [cytosol]
   Genes: GSTT2B

163. (No7)
   2.8935e-08 prot_P09488 [extracellular] + pmet_HMR_6883 [cytosol] => GSH [cytosol] + L-dopaquinone [cytosol]
   Genes: GSTM1

164. (No8)
   2.8935e-08 prot_P46439 [extracellular] + pmet_HMR_6883 [cytosol] => GSH [cytosol] + L-dopaquinone [cytosol]
   Genes: GSTM5

165. (No9)
   2.8935e-08 prot_P21266 [extracellular] + pmet_HMR_6883 [cytosol] => GSH [cytosol] + L-dopaquinone [cytosol]
   Genes: GSTM3

166. (No10)
   2.8935e-08 prot_O14880 [extracellular] + pmet_HMR_6883 [cytosol] => GSH [cytosol] + L-dopaquinone [cytosol]
   Genes: MGST3

167. (No11)
   2.8935e-08 prot_P78417 [extracellular] + pmet_HMR_6883 [cytosol] => GSH [cytosol] + L-dopaquinone [cytosol]
   Genes: GSTO1